One subsystem of RA7 (SystemsBioinformatics/pub-data), a genome-scale metabolic model of Pseudomonas putida KT2440: 4 reactions and 9 genes.

1. AMP kinase;adenylate kinase, EC 2.7.4.3
   AMP + ATP => 2 ADP  (system)
   Genes: PP_1506

2. ATP synthase;H+-translocating V-ATPase, EC 3.6.3.14
   ADP + H+ + phosphate <=> ATP + H2O  (system)
   Genes: PP_4366 or PP_5412 or PP_5413 or PP_5414 or PP_5416 or PP_5417

3. adenylosuccinate synthetase;adenylosuccinate synthase, EC 6.3.4.4
   GTP + IMP + L-aspartate => adenylo-succinate + GDP + 2 H+ + phosphate  (system)
   Genes: PP_4889

4. adenylosuccinate lyase, EC 4.3.2.2
   adenylo-succinate <=> AMP + fumarate  (system)
   Genes: PP_4016

Subsystem: adenosine ribonucleotides de novo biosynthesis